Nicotinate and nicotinamide metabolism in an organism or community that the file does not name
Subsystem of FSW8-bin-3 (celawson87/reverseEcology), a genome-scale metabolic model of an organism or community that the file does not name. It holds 6 reactions and 10 genes.
The model file names no subsystems; reactions are grouped by the subsystem or pathway that their identifiers have in BiGG, VMH, KEGG or MetaCyc, so a group may be only a fragment of its pathway.

reaction | equation | compartment | EC | gene rule | PMID
NADPH:NAD+ oxidoreductase (B-specific) | NAD + NADPH <-> NADH + NADP | cytosol | 1.6.1.1, 1.6.1.2, 1.6.1.3 | (FSW8-bin-3_CDS_1975 or FSW8-bin-3_CDS_1974) or FSW8-bin-3_CDS_1976 | -
ATP:N-ribosylnicotinamide 5'-phosphotransferase | ATP + N-Ribosylnicotinamide <-> ADP + H+ + Nicotinamide ribonucleotide | cytosol | 2.7.1.22 | FSW8-bin-3_CDS_1988 | -
ATP:NAD+ 2'-phosphotransferase | ATP + NAD <-> NADP + ADP + H+ | cytosol | 2.7.1.23 | FSW8-bin-3_CDS_2696 | -
L aspartate oxygen oxidoreductase | O2 + L-Aspartate -> H2O2 + H+ + Iminoaspartate | cytosol | 1.4.3.16 | FSW8-bin-3_CDS_3141 or FSW8-bin-3_CDS_1827 | -
glycerone phosphate iminosuccinate alkyltransferase cyclizing | Glycerone-phosphate + Iminoaspartate -> 2 H2O + Phosphate + Quinolinate | cytosol | 2.5.1.72 | FSW8-bin-3_CDS_2781 | -
Nicotinate nucleotide pyrophosphate phosphoribosyltransferase carboxylating | H+ + PRPP + Quinolinate -> CO2 + PPi + Nicotinate ribonucleotide | cytosol | 2.4.2.19 | FSW8-bin-3_CDS_1828 or FSW8-bin-3_CDS_3142 | -

Genes: FSW8-bin-3_CDS_2781, FSW8-bin-3_CDS_1828, FSW8-bin-3_CDS_3142, FSW8-bin-3_CDS_1975, FSW8-bin-3_CDS_1974, FSW8-bin-3_CDS_1976, FSW8-bin-3_CDS_1988, FSW8-bin-3_CDS_2696, FSW8-bin-3_CDS_3141, FSW8-bin-3_CDS_1827